A KEGG organism pathway
Organism: Chlamydia trachomatis G/SotonG1 (Prokaryotes > Bacteria > Chlamydiota > Chlamydia)
Genes are placed on KEGG's reference pathway by orthology. The organism may not use every step.

Genes:
- SOTONG1_00542: preprotein translocase subunit SecY [K03076]
- SOTONG1_00330: preprotein translocase subunit SecE [K03073]
- SOTONG1_00369: preprotein translocase subunit SecG [K03075]
- SOTONG1_00474: bifunctional preprotein translocase subunit SecD/SecF [K12257]
- SOTONG1_00791: preprotein translocase subunit YajC [K03210]
- SOTONG1_00260: putative inner membrane protein translocase component YidC [K03217]
- SOTONG1_00746: preprotein translocase subunit SecA [K03070; EC 7.4.2.8]
- SOTONG1_00027: signal recognition particle protein [K03106; EC 3.6.5.4]
- SOTONG1_00877: signal recognition particle-docking protein FtsY [K03110]
- SOTONG1_00022: signal peptidase I [K03100; EC 3.4.21.89]
- SOTONG1_00428: lipoprotein signal peptidase [K03101; EC 3.4.23.36]

Name of this pathway: Protein export - Chlamydia trachomatis G/SotonG1
KEGG pathway ctrg03060
Class: Genetic Information Processing > Folding, sorting and degradation
